model with BCC7051 biomass (nachonase/corOryzae): Riboflavin, FMN and FAD metabolism
Organism: an organism or community that the file does not name
11 reactions and 20 genes.

1. GTP 7,8-8,9-dihydrolase (diphosphate-forming), EC 3.5.4.25
   gtp → formate + diphosphate + 2,5-diamino-6-hydroxy-4-(5'-phosphoribosylamino)-pyrimidine  (cytosol)
   Genes: OAory_01017720 or OAory_01047880 or OAory_01077470
   Note: Included by getModelFromHomology

2. 2,5-diamino-6-hydroxy-4-(5-phosphoribosylamino)-pyrimidine 2-aminohydrolase
   h2o + 2,5-diamino-6-hydroxy-4-(5'-phosphoribosylamino)-pyrimidine → nh3 + 5-amino-6-(5-phosphoribosylamino)uracil  (cytosol)
   Genes: OAory_01084580 or OAory_01112340
   Note: Included by getModelFromHomology

3. 5-amino-6-(5-phosphoribitylamino)uracil:NADP+ 1'-oxidoreductase, EC 1.1.1.193
   nadph + 5-amino-6-(5-phosphoribosylamino)uracil → 5-amino-6-(5'-phosphoribitylamino)uracil + nadp(+)  (cytosol)
   Genes: OAory_01021900 or OAory_01112340
   Note: Included by getModelFromHomology

4. phosphoric monoester hydrolase
   5-amino-6-(5'-phosphoribitylamino)uracil + h2o → phosphate + 5-amino-6-(d-ribitylamino)uracil  (cytosol)
   Genes: OAory_01066990
   Note: Included by getModelFromHomology

5. 6,7-dimethyl-8-ribityllumazine synthase
   2-hydroxy-3-oxobutyl phosphate + 5-amino-6-(d-ribitylamino)uracil → 6,7-dimethyl-8-(1-d-ribityl)lumazine + 2 h2o + phosphate  (cytosol)
   Genes: OAory_01066270
   Note: Included by getModelFromHomology

6. 6,7-dimethyl-8-(1-D-ribityl)lumazine:6,7-dimethyl-8-(1-D-ribityl)lumazine 2,3-butanediyltransferase
   2 6,7-dimethyl-8-(1-d-ribityl)lumazine → riboflavin + 5-amino-6-(d-ribitylamino)uracil  (cytosol)
   Genes: OAory_01066270 or OAory_01111160
   Note: Included by getModelFromHomology

7. D-ribulose 5-phosphate formate-lyase (L-3,4-dihydroxybutan-2-one-4-phosphate-forming)
   d-ribulose 5-phosphate → formate + 2-hydroxy-3-oxobutyl phosphate  (cytosol)
   Genes: OAory_01062840
   Note: Included by getModelFromHomology

8. 6,7-dimethyl-8-ribityllumazine synthase
   2-hydroxy-3-oxobutyl phosphate + 5-amino-6-ribityluracil → 6,7-dimethyl-8-(1-d-ribityl)lumazine + 2 h2o + phosphate  (cytosol)
   Genes: OAory_01066270
   Note: Included by getModelFromHomology

9. ATP:FMN adenylyltransferase, EC 2.7.7.2
   atp + fmn → fad + diphosphate  (cytosol)
   Genes: OAory_01026930
   Note: Included by getModelFromHomology

10. Acid phosphatase, EC 3.1.3.2
   fmn → phosphate + riboflavin  (cytosol)
   Genes: OAory_01004900 or OAory_01023060 or OAory_01044200 or OAory_01046650 or OAory_01050180 or OAory_01073710 or OAory_01088400 or OAory_01088860 or OAory_01089830
   Note: Included by getModelFromHomology

11. Acid phosphatase, EC 3.1.3.2
   fmn → phosphate + riboflavin  (extracellular)
   Genes: OAory_01004900 or OAory_01023060 or OAory_01046650 or OAory_01050180 or OAory_01073710 or OAory_01088400 or OAory_01088860 or OAory_01089830
   Note: Included by getModelFromHomology

Genes: OAory_01017720, OAory_01047880, OAory_01077470, OAory_01062840, OAory_01066270, OAory_01111160, OAory_01026930, OAory_01021900, OAory_01112340, OAory_01066990, OAory_01084580, OAory_01004900, OAory_01023060, OAory_01044200, OAory_01046650, OAory_01050180, OAory_01073710, OAory_01088400, OAory_01088860, OAory_01089830